Organism: Bos taurus
Category: Metabolic

Summary
A triglyceride (TG, triacylglycerol, TAG, or triacylglyceride) is an ester derived from glycerol and three fatty acids. Triglycerides are the main constituents of body fat in humans and other animals, as well as vegetable fat. They are also present in the blood to enable the bidirectional transference of adipose fat and blood glucose from the liver, and are a major component of human skin oils (Wikipedia). De novo biosynthesis of triglycerides is also known as the phosphatidic acid pathway, and it is mainly associated with the liver and adipose tissue. All membrane-localized enzymes are coloured dark green in the image. First, dihydroxyacetone phosphate (or glycerone phosphate) from glycolysis is used by the cytosolic enzyme glycerol-3-phosphate dehydrogenase [NAD(+)] to synthesize sn-glycerol 3-phosphate. Second, the mitochondrial outer membrane enzyme glycerol-3-phosphate acyltransferase esterifies an acyl-group to the sn-1 position of sn-glycerol 3-phosphate to form 1-acyl-sn-glycerol 3-phosphate (lysophosphatidic acid or LPA). The next three steps are localized to the endoplasmic reticulum membrane. The enzyme 1-acyl-sn-glycerol-3-phosphate acyltransferase converts LPA into phosphatidic acid (1,2-diacyl-sn-glycerol 3-phosphate) by esterifying an acyl-group to the sn-2 position of the glycerol backbone. Next, magnesium-dependent phosphatidate phosphatase catalyzes the conversion of phosphatidic acid into diacylglycerol. Last, the enzyme diacylglycerol O-acyltransferase synthesizes triacylglycerol from diacylglycerol and a fatty acyl-CoA.

Proteins
Glycerol-3-phosphate dehydrogenase [NAD(+)], cytoplasmic (GPD1, Q5EA88); Dihydroxyacetone phosphate acyltransferase (GNPAT, A4IF87); Lipin 1 (LPIN1, E1BPE8); Diacylglycerol O-acyltransferase 1 (DGAT1, Q8MK44); 1-acyl-sn-glycerol-3-phosphate acyltransferase alpha (AGPAT1, Q95JH2)

Metabolites
Coenzyme A; DG(14:1(9Z)/20:4(8Z,11Z,14Z,17Z)/0:0); Dihydroxyacetone phosphate; Eicosapentaenoyl-CoA; Eicosatetraenoyl-CoA; Glycerol 3-phosphate; Hydrogen Ion; LPA(14:1(9Z)/0:0); Myristoleoyl-CoA; NAD; NADH; PA(14:1(9Z)/20:4(8Z,11Z,14Z,17Z)); Phosphate; TG(14:1(9Z)/20:4(8Z,11Z,14Z,17Z)/20:5(5Z,8Z,11Z,14Z,17Z)); Water

Steps
1. NADH + Dihydroxyacetone phosphate + Hydrogen Ion => NAD + Glycerol 3-phosphate; enzyme: Glycerol-3-phosphate dehydrogenase [NAD(+)], cytoplasmic (GPD1)
2. Myristoleoyl-CoA + Glycerol 3-phosphate => Coenzyme A + LPA(14:1(9Z)/0:0); enzyme: Dihydroxyacetone phosphate acyltransferase (GNPAT)
3. Transport: LPA(14:1(9Z)/0:0) [Mitochondrial Outer Membrane] => LPA(14:1(9Z)/0:0) [Endoplasmic Reticulum Membrane]
4. LPA(14:1(9Z)/0:0) + Eicosatetraenoyl-CoA => Coenzyme A + PA(14:1(9Z)/20:4(8Z,11Z,14Z,17Z)); enzyme: 1-acyl-sn-glycerol-3-phosphate acyltransferase alpha (AGPAT1)
5. Water + PA(14:1(9Z)/20:4(8Z,11Z,14Z,17Z)) => DG(14:1(9Z)/20:4(8Z,11Z,14Z,17Z)/0:0) + Phosphate; enzyme: Lipin 1 (LPIN1)
6. Eicosapentaenoyl-CoA + DG(14:1(9Z)/20:4(8Z,11Z,14Z,17Z)/0:0) => Coenzyme A + TG(14:1(9Z)/20:4(8Z,11Z,14Z,17Z)/20:5(5Z,8Z,11Z,14Z,17Z)); enzyme: Diacylglycerol O-acyltransferase 1 (DGAT1)

Linked pathways
Glycolysis via Dihydroxyacetone phosphate

Pathway: De Novo Triacylglycerol Biosynthesis TG(14:1(9Z)/20:4(8Z,11Z,14Z,17Z)/20:5(5Z,8Z,11Z,14Z,17Z)) (SMP0073428, PW074444)